One subsystem of Gut microbiome atlas model msp_0110, a genome-scale metabolic model of Bilophila wadsworthia (metagenomic species pangenome msp_0110): 20 reactions.
The model file names no subsystems; reactions are grouped by the subsystem or pathway that their identifiers have in BiGG, VMH, KEGG or MetaCyc, so a group may be only a fragment of its pathway.

- H2O + Chitobiose → 2 N-Acetyl-D-glucosamine in the cytosol. Hexosaminidase (EC 3.2.1.52), no gene assigned.
- H2O + N-Acetyl-D-glucosamine 6-phosphate → Acetate + D-Glucosamine phosphate in the cytosol. N-Acetyl-D-glucosamine-6-phosphate amidohydrolase (EC 3.5.1.25), no gene assigned.
- D-Glucosamine1-phosphate ⇌ D-Glucosamine phosphate in the cytosol. D-Glucosamine 1-phosphate 1,6-phosphomutase (EC 5.4.2.10, 5.4.2.2), no gene assigned.
- CDP-glucose → H2O + CDP-4-dehydro-6-deoxy-D-glucose in the cytosol. CDPglucose 4,6-hydro-lyase (EC 4.2.1.45), no gene assigned.
- CTP + NeuNGc → PPi + CMP-NeuNGc in the cytosol. CTP:N-acylneuraminate cytidylyltransferase (EC 2.7.7.43), no gene assigned.
- H2O + Phosphoenolpyruvate + N-Acetylmannosamine 6-phosphate → Phosphate + H+ + N-Acetylneuraminate 9-phosphate in the cytosol. N-Acetylneuraminate 9-phosphate pyruvate-lyase (EC 2.5.1.56, 2.5.1.57), no gene assigned.
- Acetyl-CoA + D-Glucosamine1-phosphate → CoA + H+ + N-Acetyl-D-glucosamine1-phosphate in the cytosol. Acetyl-CoA:D-glucosamine-1-phosphate N-acetyltransferase (EC 2.3.1.157, 2.3.1.4), no gene assigned.
- UTP + N-Acetyl-D-glucosamine1-phosphate ⇌ PPi + UDP-N-acetylglucosamine in the cytosol. UTP:N-acetyl-alpha-D-glucosamine-1-phosphate uridylyltransferase (EC 2.7.7.23), no gene assigned.
- UDP-N-acetylglucosamine ⇌ UDP-N-acetyl-D-galactosamine in the cytosol. UDP-N-acetyl-D-glucosamine 4-epimerase (EC 5.1.3.7), no gene assigned.
- H2O + 2 NAD + UDP-N-acetyl-D-galactosamine → 2 NADH + 3 H+ + UDP-N-acetyl-D-galactosaminuronic acid in the cytosol. rxn04703 (EC 1.1.1.-), no gene assigned.
- UDP-N-acetylglucosamine ⇌ UDP-N-acetyl-D-mannosamine in the cytosol. UDP-N-acetyl-D-glucosamine 2-epimerase (EC 5.1.3.14), no gene assigned.
- H2O + UDP-N-acetyl-D-mannosamine → UDP + N-Acetyl-D-mannosamine in the cytosol. rxn01953 (EC 3.1.4.-, 5.1.3.14), no gene assigned.
- H2O + Phosphoenolpyruvate + N-Acetyl-D-mannosamine → Phosphate + H+ + Neu5Ac in the cytosol. N-Acetylneuraminate pyruvate-lyase (pyruvate-phosphorylating) (EC 2.5.1.56, 4.1.3.19), no gene assigned.
- CTP + Neu5Ac → PPi + CMP-N-acetylneuraminate in the cytosol. CTP:N-acylneuraminate cytidylyltransferase (EC 2.7.7.43), no gene assigned.
- H2O + 2 NAD + UDP-N-acetyl-D-mannosamine → 2 NADH + 3 H+ + UDP-N-acetyl-D-mannosaminouronate in the cytosol. UDP-N-acetyl-D-mannosamine:NAD+ 1-oxidoreductase (EC 1.1.1.-), no gene assigned.
- UDP-N-acetylglucosamine + Phosphoenolpyruvate ⇌ Phosphate + H+ + UDP-N-acetylglucosamine enolpyruvate in the cytosol. Phosphoenolpyruvate:UDP-N-acetyl-D-glucosamine (EC 2.5.1.7), no gene assigned.
- NADH + H+ + UDP-N-acetylglucosamine enolpyruvate → NAD + UDP-MurNAc in the cytosol. UDP-N-acetylmuramate:NADP+ oxidoreductase (EC 1.1.1.158), no gene assigned.
- NADPH + H+ + UDP-N-acetylglucosamine enolpyruvate → NADP + UDP-MurNAc in the cytosol. UDP-N-acetylmuramate:NADP+ oxidoreductase (EC 1.1.1.158), no gene assigned.
- 2-Oxoglutarate + UDP-L-Ara4N → L-Glutamate + UDP-L-Ara4O in the cytosol. rxn07474 (EC 2.6.1.-), no gene assigned.
- N-Acetylmuramate + Protein N-pros-phosphohistidine ⇌ Protein histidine + MurNAc 6-phosphate in the cytosol. Protein-N(pai)-phosphohistidine:sugar N(pai)-phosphotransferase (EC 2.7.1.69), no gene assigned.

Subsystem: Amino sugar and nucleotide sugar metabolism